A KEGG organism pathway
Organism: Chlamydia muridarum Nigg3 clone G28.38.1 (Prokaryotes > Bacteria > Chlamydiota > Chlamydia)
Genes are placed on KEGG's reference pathway by orthology. The organism may not use every step.

Genes
* NC81_02400: tRNA-Met [K14230]
* NC81_02405: tRNA-Met [K14230]
* NC81_03045: tRNA-Met [K14230]
* dnaK (NC81_03425): molecular chaperone DnaK [K04043]
* groEL (NC81_01915): molecular chaperone GroEL [K04077; EC 5.6.1.7]

This pathway is Integrated stress response (ISR) signaling pathway - Chlamydia muridarum Nigg3 clone G28.38.1.
KEGG pathway cmg04156
Class: Cellular Processes > Cell growth and death
